Cardiolipin Biosynthesis CL(18:0/18:0/18:2(9Z,12Z)/18:1(11Z)) (SMP0069501, PW070514)

Organism: Mus musculus
Category: Metabolic

Description
Cardiolipin (CL) is an important component of the inner mitochondrial membrane where it constitutes about 20% of the total lipid composition. It is essential for the optimal function of numerous enzymes that are involved in mitochondrial energy metabolism (Wikipedia). Cardiolipin biosynthesis occurs mainly in the mitochondria, but there also exists an alternative synthesis route for CDP-diacylglycerol that takes place in the endoplasmic reticulum. This second route may supplement this pathway. All membrane-localized enzymes are coloured dark green in the image. First, dihydroxyacetone phosphate (or glycerone phosphate) from glycolysis is used by the cytosolic enzyme glycerol-3-phosphate dehydrogenase [NAD(+)] to synthesize sn-glycerol 3-phosphate. Second, the mitochondrial outer membrane enzyme glycerol-3-phosphate acyltransferase esterifies an acyl-group to the sn-1 position of sn-glycerol 3-phosphate to form 1-acyl-sn-glycerol 3-phosphate (lysophosphatidic acid or LPA). Third, the enzyme 1-acyl-sn-glycerol-3-phosphate acyltransferase converts LPA into phosphatidic acid (PA or 1,2-diacyl-sn-glycerol 3-phosphate) by esterifying an acyl-group to the sn-2 position of the glycerol backbone. PA is then transferred to the inner mitochondrial membrane to continue cardiolipin synthesis. Fourth, magnesium-dependent phosphatidate cytidylyltransferase catalyzes the conversion of PA into CDP-diacylglycerol. Fifth, CDP-diacylglycerol--glycerol-3-phosphate 3-phosphatidyltransferase synthesizes phosphatidylglycerophosphate (PGP). Sixth, phosphatidylglycerophosphatase and protein-tyrosine phosphatase dephosphorylates PGP to form phosphatidylglycerol (PG). Last, cardiolipin synthase catalyzes the synthesis of cardiolipin by transferring a phosphatidyl group from a second CDP-diacylglycerol to PG. It requires a divalent metal cation cofactor.

Reactions
1. NADH + Dihydroxyacetone phosphate + Hydrogen Ion => NAD + Glycerol 3-phosphate; catalyst: Glycerol-3-phosphate dehydrogenase [NAD(+)], cytoplasmic (Gpd1)
2. Stearoyl-CoA + Glycerol 3-phosphate => Coenzyme A + LPA(18:0/0:0); catalyst: Glycerol-3-phosphate acyltransferase 1, mitochondrial (Gpam)
3. Stearoyl-CoA + LPA(18:0/0:0) => Coenzyme A + PA(18:0/18:0); catalyst: 1-acyl-sn-glycerol-3-phosphate acyltransferase epsilon (Agpat5)
4. Transport: PA(18:0/18:0) [Mitochondrial Outer Membrane] => PA(18:0/18:0) [Mitochondrial Inner Membrane]
5. Cytidine triphosphate + PA(18:0/18:0) => Pyrophosphate + CDP-DG(18:0/18:0); catalyst: Phosphatidate cytidylyltransferase 2 (Cds2); EC 2.7.7.41
6. CDP-DG(18:0/18:0) + Glycerol 3-phosphate => Cytidine monophosphate + PGP(18:0/18:0); catalyst: CDP-diacylglycerol--glycerol-3-phosphate 3-phosphatidyltransferase, mitochondrial (Pgs1); EC 2.7.8.5
7. Water + PGP(18:0/18:0) => PG(18:0/18:0) + Phosphate; catalyst: Phosphatidylglycerophosphatase and protein-tyrosine phosphatase 1 (Ptpmt1)
8. CDP-DG(18:2(9Z,12Z)/18:1(11Z)) + PG(18:0/18:0) => Cytidine monophosphate + CL(18:0/18:0/18:2(9Z,12Z)/18:1(11Z)); catalyst: Cardiolipin synthase (CMP-forming) (Crls1)

Linked pathways
Glycolysis via Dihydroxyacetone phosphate

Proteins
Glycerol-3-phosphate acyltransferase 1, mitochondrial (Gpam, Q61586); Phosphatidylglycerophosphatase and protein-tyrosine phosphatase 1 (Ptpmt1, Q66GT5); CDP-diacylglycerol--glycerol-3-phosphate 3-phosphatidyltransferase, mitochondrial (Pgs1, Q8BHF7); Phosphatidate cytidylyltransferase 2 (Cds2, Q99L43); 1-acyl-sn-glycerol-3-phosphate acyltransferase epsilon (Agpat5, Q9D1E8); Cardiolipin synthase (CMP-forming) (Crls1, Q80ZM8); Glycerol-3-phosphate dehydrogenase [NAD(+)], cytoplasmic (Gpd1, P13707)

Metabolites
CDP-DG(18:0/18:0); CDP-DG(18:2(9Z,12Z)/18:1(11Z)); CL(18:0/18:0/18:2(9Z,12Z)/18:1(11Z)); Coenzyme A; Cytidine monophosphate; Cytidine triphosphate; Dihydroxyacetone phosphate; Glycerol 3-phosphate; Hydrogen Ion; LPA(18:0/0:0); NAD; NADH; PA(18:0/18:0); PG(18:0/18:0); PGP(18:0/18:0); Phosphate; Pyrophosphate; Stearoyl-CoA; Water